# Biosynthesis of nucleotide sugars - Campylobacter subantarcticus LMG 24374
KEGG pathway csm01250
Organism: Campylobacter subantarcticus LMG 24374 (Prokaryotes > Bacteria > Campylobacterota > Campylobacter)
Derived from the reference map by orthology, which does not show that the pathway is active here.
Class: Pathway map

[UDP-MurNAc biosynthesis, Fru-6P => UDP-MurNAc (module M00995, complete in this genome)]
Step 1: D-Fructose 6-phosphate => D-Glucosamine 6-phosphate. L-Glutamine + D-Fructose 6-phosphate <=> L-Glutamate + D-Glucosamine 6-phosphate (R00768, EC 2.6.1.16). Catalysed by glutamine---fructose-6-phosphate transaminase (isomerizing): glmS (CSUB8521_0457).
Step 2: D-Glucosamine 6-phosphate => alpha-D-Glucosamine 1-phosphate. alpha-D-Glucosamine 1-phosphate <=> D-Glucosamine 6-phosphate (R02060, EC 5.4.2.10). Catalysed by phosphoglucosamine mutase: glmM (CSUB8521_1776).
Step 3: alpha-D-Glucosamine 1-phosphate => N-Acetyl-alpha-D-glucosamine 1-phosphate. Acetyl-CoA + alpha-D-Glucosamine 1-phosphate <=> CoA + N-Acetyl-alpha-D-glucosamine 1-phosphate (R05332, EC 2.3.1.157). Catalysed by bifunctional UDP-N-acetylglucosamine pyrophosphorylase / glucosamine-1-phosphate N-acetyltransferase: glmU (CSUB8521_1147).
Step 4: N-Acetyl-alpha-D-glucosamine 1-phosphate => UDP-N-acetyl-alpha-D-glucosamine. UTP + N-Acetyl-alpha-D-glucosamine 1-phosphate <=> Diphosphate + UDP-N-acetyl-alpha-D-glucosamine (R00416, EC 2.7.7.23). Catalysed by bifunctional UDP-N-acetylglucosamine pyrophosphorylase / glucosamine-1-phosphate N-acetyltransferase: glmU.
Step 5: UDP-N-acetyl-alpha-D-glucosamine => UDP-N-acetyl-3-(1-carboxyvinyl)-D-glucosamine. Phosphoenolpyruvate + UDP-N-acetyl-alpha-D-glucosamine <=> UDP-N-acetyl-3-(1-carboxyvinyl)-D-glucosamine + Orthophosphate (R00660, EC 2.5.1.7). Catalysed by UDP-N-acetylglucosamine 1-carboxyvinyltransferase: murA (CSUB8521_0785).
Step 6: UDP-N-acetyl-3-(1-carboxyvinyl)-D-glucosamine => UDP-N-acetylmuramate. UDP-N-acetylmuramate + NAD+ <=> UDP-N-acetyl-3-(1-carboxyvinyl)-D-glucosamine + NADH + H+ (R03191, EC 1.3.1.98). Catalysed by UDP-N-acetylmuramate dehydrogenase: murB (CSUB8521_0166). Alternatively: UDP-N-acetylmuramate + NADP+ <=> UDP-N-acetyl-3-(1-carboxyvinyl)-D-glucosamine + NADPH + H+ (R03192, EC 1.3.1.98). Catalysed by UDP-N-acetylmuramate dehydrogenase: murB.

[CMP-Pse5Ac7Ac biosynthesis, UDP-GlcNAc => CMP-Pse5Ac7Ac (module M01007, complete in this genome)]
Step 1: UDP-N-acetyl-alpha-D-glucosamine => UDP-2-acetamido-2,6-dideoxy-beta-L-arabino-hexos-4-ulose. UDP-N-acetyl-alpha-D-glucosamine <=> UDP-2-acetamido-2,6-dideoxy-beta-L-arabino-hexos-4-ulose + H2O (R09697, EC 4.2.1.115). Catalysed by UDP-N-acetylglucosamine 4,6-dehydratase: pseB (CSUB8521_1487).
Step 2: UDP-2-acetamido-2,6-dideoxy-beta-L-arabino-hexos-4-ulose => UDP-4-amino-4,6-dideoxy-N-acetyl-beta-L-altrosamine. UDP-4-amino-4,6-dideoxy-N-acetyl-beta-L-altrosamine + 2-Oxoglutarate <=> UDP-2-acetamido-2,6-dideoxy-beta-L-arabino-hexos-4-ulose + L-Glutamate (R09825, EC 2.6.1.92). Catalysed by UDP-4-amino-4,6-dideoxy-L-N-acetyl-beta-L-altrosamine transaminase: pseC (CSUB8521_1488).
Step 3: UDP-4-amino-4,6-dideoxy-N-acetyl-beta-L-altrosamine => UDP-2,4-bis(acetamido)-2,4,6-trideoxy-beta-L-altropyranose. UDP-4-amino-4,6-dideoxy-N-acetyl-beta-L-altrosamine + Acetyl-CoA <=> UDP-2,4-bis(acetamido)-2,4,6-trideoxy-beta-L-altropyranose + CoA (R09842, EC 2.3.1.202). Catalysed by UDP-4-amino-4,6-dideoxy-N-acetyl-beta-L-altrosamine N-acetyltransferase: pseH (CSUB8521_1504), CSUB8521_1507.
Step 4: UDP-2,4-bis(acetamido)-2,4,6-trideoxy-beta-L-altropyranose => 2,4-Bis(acetamido)-2,4,6-trideoxy-beta-L-altropyranose. UDP-2,4-bis(acetamido)-2,4,6-trideoxy-beta-L-altropyranose + H2O <=> 2,4-Bis(acetamido)-2,4,6-trideoxy-beta-L-altropyranose + UDP (R09834, EC 3.6.1.57). Catalysed by UDP-2,4-diacetamido-2,4,6-trideoxy-beta-L-altropyranose hydrolase: pseG (CSUB8521_1503).
Step 5: 2,4-Bis(acetamido)-2,4,6-trideoxy-beta-L-altropyranose => Pseudaminic acid. 2,4-Bis(acetamido)-2,4,6-trideoxy-beta-L-altropyranose + Phosphoenolpyruvate + H2O <=> Pseudaminic acid + Orthophosphate (R09841, EC 2.5.1.97). Catalysed by pseudaminic acid synthase: pseI (CSUB8521_0179).
Step 6: Pseudaminic acid => CMP-pseudaminic acid. Pseudaminic acid + CTP <=> CMP-pseudaminic acid + Diphosphate (R09843, EC 2.7.7.81). Catalysed by pseudaminic acid cytidylyltransferase: pseF (CSUB8521_1499).

[ADP-LDmanHep biosynthesis, sedoheptulose-7P => ADP-LDmanHep (module M00064, complete in this genome)]
Step 1: Sedoheptulose 7-phosphate <=> D-glycero-beta-D-manno-Heptose 7-phosphate (R05645, EC 5.3.1.28). Catalysed by D-sedoheptulose 7-phosphate isomerase: CSUB8521_0328, gmhA (CSUB8521_0513).
Step 2: D-glycero-beta-D-manno-Heptose 7-phosphate => D-glycero-beta-D-manno-Heptose 1,7-bisphosphate. ATP + D-glycero-beta-D-manno-Heptose 7-phosphate <=> ADP + D-glycero-beta-D-manno-Heptose 1,7-bisphosphate (R05646, EC 2.7.1.167). Catalysed by D-beta-D-heptose 7-phosphate kinase / D-beta-D-heptose 1-phosphate adenosyltransferase: waaE (CSUB8521_0512).
Step 3: D-glycero-beta-D-manno-Heptose 1,7-bisphosphate => D-glycero-beta-D-manno-Heptose 1-phosphate. D-glycero-beta-D-manno-Heptose 1,7-bisphosphate + H2O <=> D-glycero-beta-D-manno-Heptose 1-phosphate + Orthophosphate (R05647, EC 3.1.3.82). Catalysed by D-glycero-D-manno-heptose 1,7-bisphosphate phosphatase: gmhB (CSUB8521_0510).
Step 4: D-glycero-beta-D-manno-Heptose 1-phosphate => ADP-D-glycero-beta-D-manno-heptose. ATP + D-glycero-beta-D-manno-Heptose 1-phosphate <=> Diphosphate + ADP-D-glycero-beta-D-manno-heptose (R05644, EC 2.7.7.70). Catalysed by D-beta-D-heptose 7-phosphate kinase / D-beta-D-heptose 1-phosphate adenosyltransferase: waaE.
Step 5: ADP-D-glycero-beta-D-manno-heptose <=> ADP-L-glycero-beta-D-manno-heptose (R05176, EC 5.1.3.20). Catalysed by ADP-L-glycero-D-manno-heptose 6-epimerase: waaD (CSUB8521_0511).

[CMP-KDO biosynthesis, ribulose-5P => CMP-KDO (module M00063, complete in this genome)]
Step 1: D-Ribulose 5-phosphate => D-Arabinose 5-phosphate. D-Arabinose 5-phosphate <=> D-Ribulose 5-phosphate (R01530, EC 5.3.1.13). Catalysed by arabinose-5-phosphate isomerase: kpsF (CSUB8521_0314).
Step 2: D-Arabinose 5-phosphate => 3-Deoxy-D-manno-octulosonate 8-phosphate. 3-Deoxy-D-manno-octulosonate 8-phosphate + Orthophosphate <=> Phosphoenolpyruvate + D-Arabinose 5-phosphate + H2O (R03254, EC 2.5.1.55). Catalysed by 2-dehydro-3-deoxyphosphooctonate aldolase (KDO 8-P synthase): kdsA (CSUB8521_0576).
Step 3: 3-Deoxy-D-manno-octulosonate 8-phosphate => 3-Deoxy-D-manno-octulosonate. 3-Deoxy-D-manno-octulosonate 8-phosphate + H2O <=> 3-Deoxy-D-manno-octulosonate + Orthophosphate (R03350, EC 3.1.3.45). Catalysed by 3-deoxy-D-manno-octulosonate 8-phosphate phosphatase (KDO 8-P phosphatase): kdsC (CSUB8521_0696).
Step 4: 3-Deoxy-D-manno-octulosonate => CMP-3-deoxy-D-manno-octulosonate. CTP + 3-Deoxy-D-manno-octulosonate <=> Diphosphate + CMP-3-deoxy-D-manno-octulosonate (R03351, EC 2.7.7.38). Catalysed by 3-deoxy-manno-octulosonate cytidylyltransferase (CMP-KDO synthetase): kdsB (CSUB8521_1063).

[GDP-DDmanHep biosynthesis, sedoheptulose-7P => GDP-DDmanHep (module M01028, complete in this genome)]
Step 1: Sedoheptulose 7-phosphate <=> D-glycero-alpha-D-manno-Heptose 7-phosphate (R09769, EC 5.3.1.28). Catalysed by D-sedoheptulose 7-phosphate isomerase: CSUB8521_0328, gmhA.
Step 2: D-glycero-alpha-D-manno-Heptose 7-phosphate => D-glycero-alpha-D-manno-Heptose 1,7-bisphosphate. D-glycero-alpha-D-manno-Heptose 7-phosphate + ATP <=> D-glycero-alpha-D-manno-Heptose 1,7-bisphosphate + ADP (R09770, EC 2.7.1.168). Catalysed by D-glycero-alpha-D-manno-heptose-7-phosphate kinase: CSUB8521_0327.
Step 3: D-glycero-alpha-D-manno-Heptose 1,7-bisphosphate => D-glycero-alpha-D-manno-Heptose 1-phosphate. D-glycero-alpha-D-manno-Heptose 1,7-bisphosphate + H2O <=> D-glycero-alpha-D-manno-Heptose 1-phosphate + Orthophosphate (R09771, EC 3.1.3.83). Catalysed by D-glycero-D-manno-heptose 1,7-bisphosphate phosphatase: gmhB.
Step 4: D-glycero-alpha-D-manno-Heptose 1-phosphate => GDP-D-glycero-alpha-D-manno-heptose. D-glycero-alpha-D-manno-Heptose 1-phosphate + GTP <=> GDP-D-glycero-alpha-D-manno-heptose + Diphosphate (R09772, EC 2.7.7.71). Catalysed by D-glycero-alpha-D-manno-heptose 1-phosphate guanylyltransferase: CSUB8521_0329.

[UDP-BacNAc4NAc biosynthesis, UDP-GlcNAc => UDP-BacNAc4NAc (module M01010, complete in this genome)]
Step 1: UDP-N-acetyl-alpha-D-glucosamine => UDP-2-acetamido-4-dehydro-2,6-dideoxyglucose. UDP-N-acetyl-alpha-D-glucosamine <=> UDP-2-acetamido-4-dehydro-2,6-dideoxyglucose + H2O (R10266, EC 4.2.1.135). Catalysed by UDP-N-acetylglucosamine 4,6-dehydratase: pglF (CSUB8521_1445).
Step 2: UDP-2-acetamido-4-dehydro-2,6-dideoxyglucose => UDP-2-acetamido-4-amino-2,4,6-trideoxy-alpha-D-glucose. UDP-2-acetamido-4-amino-2,4,6-trideoxy-alpha-D-glucose + 2-Oxoglutarate <=> UDP-2-acetamido-4-dehydro-2,6-dideoxyglucose + L-Glutamate (R04529, EC 2.6.1.34). Catalysed by UDP-N-acetylbacillosamine transaminase: pglE (CSUB8521_1444).
Step 3: UDP-2-acetamido-4-amino-2,4,6-trideoxy-alpha-D-glucose => UDP-N,N'-diacetylbacillosamine. UDP-2-acetamido-4-amino-2,4,6-trideoxy-alpha-D-glucose + Acetyl-CoA <=> UDP-N,N'-diacetylbacillosamine + CoA (R10099, EC 2.3.1.203). Catalysed by UDP-N-acetylbacillosamine N-acetyltransferase: pglD (CSUB8521_1443).

[CMP-Leg5Ac7Ac biosynthesis, UDP-BacNAc4NAc => CMP-Leg5Ac7Ac (module M01011, complete in this genome)]
Step 1: UDP-N,N'-diacetylbacillosamine => 2,4-Diacetamido-2,4,6-trideoxy-D-mannopyranose. UDP-N,N'-diacetylbacillosamine + H2O <=> UDP + 2,4-Diacetamido-2,4,6-trideoxy-D-mannopyranose (R10187, EC 3.2.1.184). Catalysed by GDP/UDP-N,N'-diacetylbacillosamine 2-epimerase (hydrolysing): legG (CSUB8521_1416).
Step 2: 2,4-Diacetamido-2,4,6-trideoxy-D-mannopyranose => N,N'-Diacetyllegionaminate. 2,4-Diacetamido-2,4,6-trideoxy-D-mannopyranose + Phosphoenolpyruvate + H2O <=> N,N'-Diacetyllegionaminate + Orthophosphate (R10304, EC 2.5.1.101). Catalysed by N,N'-diacetyllegionaminate synthase: legI (CSUB8521_1417).
Step 3: N,N'-Diacetyllegionaminate => CMP-N,N'-diacetyllegionaminate. CTP + N,N'-Diacetyllegionaminate <=> CMP-N,N'-diacetyllegionaminate + Diphosphate (R10182, EC 2.7.7.82). Catalysed by CMP-N,N'-diacetyllegionaminic acid synthase: legF (CSUB8521_1413).

[UDP-Glc biosynthesis, Glc => UDP-Glc (module M00549, partly present)]
Step 1: alpha-D-Glucose => alpha-D-Glucose 6-phosphate. Reaction R01786 or R02189. No gene is listed for this step.
Step 2: alpha-D-Glucose 6-phosphate => D-Glucose 1-phosphate. D-Glucose 1-phosphate <=> alpha-D-Glucose 6-phosphate (R00959, EC 5.4.2.2). Catalysed by phosphomannomutase / phosphoglucomutase: CSUB8521_0272.
Step 3: D-Glucose 1-phosphate => UDP-glucose. UTP + D-Glucose 1-phosphate <=> Diphosphate + UDP-glucose (R00289, EC 2.7.7.9). Catalysed by UTP--glucose-1-phosphate uridylyltransferase: galU (CSUB8521_0262).

[CMP-Neu5Ac biosynthesis, bacteria, UDP-GlcNAc => CMP-Neu5Ac (module M00922, partly present)]
Step 1: UDP-N-acetyl-alpha-D-glucosamine => N-Acetyl-D-mannosamine. UDP-N-acetyl-alpha-D-glucosamine + H2O <=> N-Acetyl-D-mannosamine + UDP (R00414, EC 3.2.1.183). Catalysed by UDP-N-acetylglucosamine 2-epimerase (hydrolysing): neuC (CSUB8521_1426).
Step 2: N-Acetyl-D-mannosamine => N-Acetylneuraminate. N-Acetylneuraminate + Orthophosphate <=> N-Acetyl-D-mannosamine + Phosphoenolpyruvate + H2O (R01804, EC 2.5.1.56). Catalysed by N-acetylneuraminate synthase: neuB (CSUB8521_1427).
Step 3: N-Acetylneuraminate <=> CMP-N-acetylneuraminate. Reaction R01117. No gene is listed for this step.

[GDP-D-Rha biosynthesis, GDP-Man => GDP-D-Rha (module M01018, partly present)]
Step 1: GDP-mannose => GDP-4-dehydro-6-deoxy-D-mannose. Reaction R00888. No gene is listed for this step.
Step 2: GDP-4-dehydro-6-deoxy-D-mannose => GDP-6-deoxy-D-mannose. GDP-6-deoxy-D-mannose + NAD+ <=> GDP-4-dehydro-6-deoxy-D-mannose + NADH + H+ (R03397, EC 1.1.1.281). Catalysed by GDP-4-dehydro-6-deoxy-D-mannose reductase: CSUB8521_0326. Alternatively: GDP-6-deoxy-D-mannose + NADP+ <=> GDP-4-dehydro-6-deoxy-D-mannose + NADPH + H+ (R03399, EC 1.1.1.281). Catalysed by GDP-4-dehydro-6-deoxy-D-mannose reductase: CSUB8521_0326.

[Further reactions]
N-Acetyl-D-mannosamine 6-phosphate => N-Acetylneuraminate 9-phosphate. N-Acetylneuraminate 9-phosphate + Orthophosphate <=> N-Acetyl-D-mannosamine 6-phosphate + Phosphoenolpyruvate + H2O (R04435, EC 2.5.1.56). Catalysed by N-acetylneuraminate synthase: neuB.
UDP-2-acetamido-2-deoxy-alpha-D-ribo-hex-3-uluronate => UDP-2-acetamido-3-amino-2,3-dideoxy-alpha-D-glucuronate. UDP-2-acetamido-2-deoxy-alpha-D-ribo-hex-3-uluronate + L-Glutamate <=> UDP-2-acetamido-3-amino-2,3-dideoxy-alpha-D-glucuronate + 2-Oxoglutarate (R10141, EC 2.6.1.98). Catalysed by UDP-2-acetamido-2-deoxy-ribo-hexuluronate aminotransferase: CSUB8521_1236.
D-Mannose 6-phosphate <=> D-Mannose 1-phosphate (R01818, EC 5.4.2.8). Catalysed by phosphomannomutase / phosphoglucomutase: CSUB8521_0272.
dTDP-4-oxo-6-deoxy-D-glucose <=> dTDP-4-dehydro-beta-L-rhamnose (R06514, EC 5.1.3.13). Catalysed by dTDP-4-dehydrorhamnose 3,5-epimerase: CSUB8521_0321.
GDP-4-dehydro-6-deoxy-D-mannose => GDP-L-fucose. GDP-L-fucose + NADP+ <=> GDP-4-dehydro-6-deoxy-D-mannose + NADPH + H+ (R05692, EC 1.1.1.271). Catalysed by GDP-L-fucose synthase: CSUB8521_0323, CSUB8521_0324, CSUB8521_0325.
UDP-glucose <=> UDP-alpha-D-galactose (R00291, EC 5.1.3.2). Catalysed by UDP-glucose 4-epimerase: gne (CSUB8521_1436).
alpha-D-Glucose 6-phosphate <=> D-Fructose 6-phosphate (R13199, EC 5.3.1.9). Catalysed by glucose-6-phosphate isomerase: pgi (CSUB8521_0261).

[Modules complete in this genome]
CMP-KDO biosynthesis, ribulose-5P => CMP-KDO (M00063)
ADP-LDmanHep biosynthesis, sedoheptulose-7P => ADP-LDmanHep (M00064)
UDP-GlcNAc biosynthesis, prokaryotes, Fru-6P => UDP-GlcNAc (M00909)
UDP-MurNAc biosynthesis, Fru-6P => UDP-MurNAc (M00995)
GDP-DDmanHep biosynthesis, sedoheptulose-7P => GDP-DDmanHep (M01028)
CMP-Pse5Ac7Ac biosynthesis, UDP-GlcNAc => CMP-Pse5Ac7Ac (M01007)
UDP-BacNAc4NAc biosynthesis, UDP-GlcNAc => UDP-BacNAc4NAc (M01010)
CMP-Leg5Ac7Ac biosynthesis, UDP-BacNAc4NAc => CMP-Leg5Ac7Ac (M01011)
